One subsystem of AGORA2 Escherichia coli O103H2 str CVM9450, a genome-scale metabolic model of Escherichia coli O103H2 str CVM9450, version 2.01: 1153 reactions (part 4 of 5).

688. Glucuronate transport in via proton symport Ketoprofen Glucuronide, periplasmatic
   H+ [periplasm] + Ketoprofen Glucuronide [periplasm] → H+ [cytosol] + Ketoprofen Glucuronide [cytosol]

689. beta-glucuronidase reaction product export Ketoprofen (2-(3-Benzoylphenyl)Propionic Acid), periplasmatic
   Ketoprofen (2-(3-Benzoylphenyl)Propionic Acid) [cytosol] → Ketoprofen (2-(3-Benzoylphenyl)Propionic Acid) [periplasm]

690. Ketoprofen (2-(3-Benzoylphenyl)Propionic Acid) diffusion extracellular to periplasm
   Ketoprofen (2-(3-Benzoylphenyl)Propionic Acid) [extracellular space] ⇌ Ketoprofen (2-(3-Benzoylphenyl)Propionic Acid) [periplasm]

691. potassium diffusion extracellular to periplasm
   potassium [extracellular space] ⇌ potassium [periplasm]

692. potassium transport via uniport reversible (facilitated diffusion), periplasmatic
   potassium [periplasm] ⇌ potassium [cytosol]

693. potassium proton antiporter irreversible, periplasmatic
   H+ [periplasm] + potassium [cytosol] → H+ [cytosol] + potassium [periplasm]

694. Lactulose diffusion extracellular to periplasm
   Lactulose [extracellular space] ⇌ Lactulose [periplasm]

695. Lactulose transport via proton symport, periplasmatic
   H+ [periplasm] + Lactulose [periplasm] ⇌ H+ [cytosol] + Lactulose [cytosol]

696. D-lactate diffusion extracellular to periplasm
   D-lactate [extracellular space] ⇌ D-lactate [periplasm]

697. D-Lactate Transport via Proton Symport, periplasmatic
   H+ [periplasm] + D-lactate [periplasm] ⇌ H+ [cytosol] + D-lactate [cytosol]

698. L-lactate diffusion extracellular to periplasm
   L-lactate [extracellular space] ⇌ L-lactate [periplasm]

699. L-Lactate Reversible Transport via Proton Symport, periplasmatic
   H+ [periplasm] + L-lactate [periplasm] ⇌ H+ [cytosol] + L-lactate [cytosol]

700. Lactose diffusion extracellular to periplasm
   Lactose [extracellular space] ⇌ Lactose [periplasm]

701. lactose transport via ABC system (import), periplasmatic
   ATP [cytosol] + H2O [cytosol] + Lactose [periplasm] → ADP [cytosol] + H+ [cytosol] + Lactose [cytosol] + phosphate [cytosol]

702. Lactose transport via proton symport, periplasmatic
   H+ [periplasm] + Lactose [periplasm] ⇌ H+ [cytosol] + Lactose [cytosol]

703. L-cysteate(1-) diffusion extracellular to periplasm
   L-cysteate(1-) [extracellular space] ⇌ L-cysteate(1-) [periplasm]

704. L-cysteate transport via ABC system, periplasmatic
   L-cysteate(1-) [periplasm] + ATP [cytosol] + H2O [cytosol] → L-cysteate(1-) [cytosol] + ADP [cytosol] + H+ [cytosol] + phosphate [cytosol]

705. L-leucine diffusion extracellular to periplasm
   L-leucine [extracellular space] ⇌ L-leucine [periplasm]

706. L-leucine transport via ABC system, periplasmatic
   ATP [cytosol] + H2O [cytosol] + L-leucine [periplasm] → ADP [cytosol] + H+ [cytosol] + L-leucine [cytosol] + phosphate [cytosol]

707. L-leucine reversible transport via proton symport, periplasmatic
   H+ [periplasm] + L-leucine [periplasm] ⇌ H+ [cytosol] + L-leucine [cytosol]

708. beta-glucuronidase reaction product export Losartan-E3174/ losartan-M6, periplasmatic
   Losartan-E3174/ losartan-M6 [cytosol] → Losartan-E3174/ losartan-M6 [periplasm]

709. Losartan-E3174/ losartan-M6 diffusion extracellular to periplasm
   Losartan-E3174/ losartan-M6 [extracellular space] ⇌ Losartan-E3174/ losartan-M6 [periplasm]

710. Losartan-N1-glucuronide diffusion extracellular to periplasm
   Losartan-N1-glucuronide [extracellular space] ⇌ Losartan-N1-glucuronide [periplasm]

711. Glucuronate transport in via proton symport Losartan-N1-glucuronide, periplasmatic
   H+ [periplasm] + Losartan-N1-glucuronide [periplasm] → H+ [cytosol] + Losartan-N1-glucuronide [cytosol]

712. Losartan-M4 (glucuronide derivative) diffusion extracellular to periplasm
   Losartan-M4 (glucuronide derivative) [extracellular space] ⇌ Losartan-M4 (glucuronide derivative) [periplasm]

713. Glucuronate transport in via proton symport Losartan-M4 (glucuronide derivative), periplasmatic
   H+ [periplasm] + Losartan-M4 (glucuronide derivative) [periplasm] → H+ [cytosol] + Losartan-M4 (glucuronide derivative) [cytosol]

714. Losartan-N2-glucuronide / Losartan-M7 diffusion extracellular to periplasm
   Losartan-N2-glucuronide / Losartan-M7 [extracellular space] ⇌ Losartan-N2-glucuronide / Losartan-M7 [periplasm]

715. Glucuronate transport in via proton symport Losartan-N2-glucuronide / Losartan-M7, periplasmatic
   H+ [periplasm] + Losartan-N2-glucuronide / Losartan-M7 [periplasm] → H+ [cytosol] + Losartan-N2-glucuronide / Losartan-M7 [cytosol]

716. beta-glucuronidase reaction product export Losartan, periplasmatic
   Losartan [cytosol] → Losartan [periplasm]

717. Losartan diffusion extracellular to periplasm
   Losartan [extracellular space] ⇌ Losartan [periplasm]

718. Glycodeoxycholic Acid diffusion extracellular to periplasm
   Glycodeoxycholic Acid [extracellular space] ⇌ Glycodeoxycholic Acid [periplasm]

719. Maltohexaose diffusion extracellular to periplasm
   Maltohexaose [extracellular space] ⇌ Maltohexaose [periplasm]

720. maltohexaose transport via ABC system, periplasmatic
   ATP [cytosol] + H2O [cytosol] + Maltohexaose [periplasm] → ADP [cytosol] + H+ [cytosol] + Maltohexaose [cytosol] + phosphate [cytosol]

721. maltotriose diffusion extracellular to periplasm
   maltotriose [extracellular space] ⇌ maltotriose [periplasm]

722. Maltotriose transport via ABC system, periplasmatic, EC 3.6.3
   ATP [cytosol] + H2O [cytosol] + maltotriose [periplasm] → ADP [cytosol] + H+ [cytosol] + maltotriose [cytosol] + phosphate [cytosol]

723. Maltose diffusion extracellular to periplasm
   Maltose [extracellular space] ⇌ Maltose [periplasm]

724. maltose transport via ABC system, periplasmatic, EC 3.6.3.19
   ATP [cytosol] + H2O [cytosol] + Maltose [periplasm] → ADP [cytosol] + H+ [cytosol] + Maltose [cytosol] + phosphate [cytosol]

725. maltose transport via PEP:Pyr PTS, periplasmatic
   Maltose [periplasm] + Phosphoenolpyruvate [cytosol] → Maltose 6-phosphate [cytosol] + Pyruvate [cytosol]

726. (S)-malate(2-) diffusion extracellular to periplasm
   L-malate [extracellular space] ⇌ L-malate [periplasm]

727. Malate transport via proton symport (2 H), periplasmatic
   2 H+ [periplasm] + L-malate [periplasm] → 2 H+ [cytosol] + L-malate [cytosol]

728. L-malate reversible transport via proton symport, periplasmatic
   H+ [periplasm] + L-malate [periplasm] ⇌ H+ [cytosol] + L-malate [cytosol]

729. D-Mannose 6-phosphate diffusion extracellular to periplasm
   D-Mannose 6-phosphate [extracellular space] ⇌ D-Mannose 6-phosphate [periplasm]

730. Mannose-6-phosphate transport via phosphate antiport, periplasmatic
   D-Mannose 6-phosphate [periplasm] + 2 phosphate [cytosol] → D-Mannose 6-phosphate [cytosol] + 2 phosphate [periplasm]

731. mannotriose (beta-1,4) diffusion extracellular to periplasm
   mannotriose (beta-1,4) [extracellular space] ⇌ mannotriose (beta-1,4) [periplasm]

732. mannotriose transport via ABC transporter, periplasmatic
   ATP [cytosol] + H2O [cytosol] + mannotriose (beta-1,4) [periplasm] → ADP [cytosol] + H+ [cytosol] + mannotriose (beta-1,4) [cytosol] + phosphate [cytosol]

733. D-Mannose diffusion extracellular to periplasm
   D-Mannose [extracellular space] ⇌ D-Mannose [periplasm]

734. mannose transport via ABC transporter, periplasmatic
   ATP [cytosol] + H2O [cytosol] + D-Mannose [periplasm] → ADP [cytosol] + H+ [cytosol] + D-Mannose [cytosol] + phosphate [cytosol]

735. D-mannose transport via PEP:Pyr PTS, periplasmatic
   D-Mannose [periplasm] + Phosphoenolpyruvate [cytosol] → D-Mannose 6-phosphate [cytosol] + Pyruvate [cytosol]

736. Midazolam-Glucuronide diffusion extracellular to periplasm
   Midazolam-Glucuronide [extracellular space] ⇌ Midazolam-Glucuronide [periplasm]

737. Glucuronate transport in via proton symport Midazolam-glucuronide, periplasmatic
   H+ [periplasm] + Midazolam-Glucuronide [periplasm] → H+ [cytosol] + Midazolam-Glucuronide [cytosol]

738. Midazolam Glucuronide diffusion extracellular to periplasm
   Midazolam Glucuronide [extracellular space] ⇌ Midazolam Glucuronide [periplasm]

739. Glucuronate transport in via proton symport Midazolam Glucuronide, periplasmatic
   H+ [periplasm] + Midazolam Glucuronide [periplasm] → H+ [cytosol] + Midazolam Glucuronide [cytosol]

740. beta-glucuronidase reaction product export Midazolam, periplasmatic
   Midazolam [cytosol] → Midazolam [periplasm]

741. Midazolam diffusion extracellular to periplasm
   Midazolam [extracellular space] ⇌ Midazolam [periplasm]

742. Melibiose diffusion extracellular to periplasm
   Melibiose [extracellular space] ⇌ Melibiose [periplasm]

743. Melibiose transport in via symport, reversible, periplasmatic
   H+ [periplasm] + Melibiose [periplasm] ⇌ H+ [cytosol] + Melibiose [cytosol]

744. methanol diffusion extracellular to periplasm
   methanol [extracellular space] ⇌ methanol [periplasm]

745. Methanol Diffusion, periplasmatic
   methanol [periplasm] ⇌ methanol [cytosol]

746. L-methionyl-L-alanine diffusion extracellular to periplasm
   L-methionyl-L-alanine [extracellular space] ⇌ L-methionyl-L-alanine [periplasm]

747. L-methionyl-L-alanine transport via ABC system, periplasmatic
   ATP [cytosol] + H2O [cytosol] + L-methionyl-L-alanine [periplasm] → ADP [cytosol] + H+ [cytosol] + L-methionyl-L-alanine [cytosol] + phosphate [cytosol]

748. L-methionine-R-sulfoxide diffusion extracellular to periplasm
   L-methionine-R-sulfoxide [extracellular space] ⇌ L-methionine-R-sulfoxide [periplasm]

749. L-methionine R-oxide transport via ABC system, periplasmatic
   ATP [cytosol] + H2O [cytosol] + L-methionine-R-sulfoxide [periplasm] → ADP [cytosol] + H+ [cytosol] + L-methionine-R-sulfoxide [cytosol] + phosphate [cytosol]

750. L-Methionine Sulfoxide diffusion extracellular to periplasm
   L-Methionine Sulfoxide [extracellular space] ⇌ L-Methionine Sulfoxide [periplasm]

751. L-methionine S-oxide transport via ABC system, periplasmatic
   ATP [cytosol] + H2O [cytosol] + L-Methionine Sulfoxide [periplasm] → ADP [cytosol] + H+ [cytosol] + L-Methionine Sulfoxide [cytosol] + phosphate [cytosol]

752. D-Methionine diffusion extracellular to periplasm
   D-Methionine [extracellular space] ⇌ D-Methionine [periplasm]

753. D-methionine transport via ABC system, periplasmatic
   ATP [cytosol] + H2O [cytosol] + D-Methionine [periplasm] → ADP [cytosol] + H+ [cytosol] + D-Methionine [cytosol] + phosphate [cytosol]

754. L-methionine diffusion extracellular to periplasm
   L-methionine [extracellular space] ⇌ L-methionine [periplasm]

755. L-methionine transport via ABC system, periplasmatic
   ATP [cytosol] + H2O [cytosol] + L-methionine [periplasm] → ADP [cytosol] + H+ [cytosol] + L-methionine [cytosol] + phosphate [cytosol]

756. magnesium diffusion extracellular to periplasm
   magnesium [extracellular space] ⇌ magnesium [periplasm]

757. magnesium transport via ABC system, periplasmatic
   ATP [cytosol] + H2O [cytosol] + magnesium [periplasm] → ADP [cytosol] + H+ [cytosol] + magnesium [cytosol] + phosphate [cytosol]

758. magnesium transport in/out via permease (no H+), periplasmatic
   magnesium [cytosol] ⇌ magnesium [periplasm]

759. Misonidazole Glucuronide diffusion extracellular to periplasm
   Misonidazole Glucuronide [extracellular space] ⇌ Misonidazole Glucuronide [periplasm]

760. Glucuronate transport in via proton symport Misonidazole Glucuronide, periplasmatic
   H+ [periplasm] + Misonidazole Glucuronide [periplasm] → H+ [cytosol] + Misonidazole Glucuronide [cytosol]

761. beta-glucuronidase reaction product export Misonidazole, periplasmatic
   Misonidazole [cytosol] → Misonidazole [periplasm]

762. Misonidazole diffusion extracellular to periplasm
   Misonidazole [extracellular space] ⇌ Misonidazole [periplasm]

763. Menaquinone Secretion/ Uptake (Menaquinone 8), periplasmatic
   Menaquinone 8 [cytosol] ⇌ Menaquinone 8 [periplasm]

764. Menaquinone 8 diffusion extracellular to periplasm
   Menaquinone 8 [extracellular space] ⇌ Menaquinone 8 [periplasm]

765. Mn2+ diffusion extracellular to periplasm
   Mn2+ [extracellular space] ⇌ Mn2+ [periplasm]

766. manganese transport in via proton symport, periplasmatic
   H+ [periplasm] + Mn2+ [periplasm] → H+ [cytosol] + Mn2+ [cytosol]

767. D-Mannitol diffusion extracellular to periplasm
   D-Mannitol [extracellular space] ⇌ D-Mannitol [periplasm]

768. mannitol transport via PEP:Pyr PTS, periplasmatic
   D-Mannitol [periplasm] + Phosphoenolpyruvate [cytosol] → D-Mannitol 1-phosphate [cytosol] + Pyruvate [cytosol]

769. 3-(n-Morpholino)Propanesulfonic Acid diffusion extracellular to periplasm
   3-(n-Morpholino)Propanesulfonic Acid [extracellular space] ⇌ 3-(n-Morpholino)Propanesulfonic Acid [periplasm]

770. MOPS transport via ABC system, periplasmatic
   ATP [cytosol] + H2O [cytosol] + 3-(n-Morpholino)Propanesulfonic Acid [periplasm] → ADP [cytosol] + H+ [cytosol] + 3-(n-Morpholino)Propanesulfonic Acid [cytosol] + phosphate [cytosol]

771. Menaquinone 7 secretion, periplasmatic
   Menaquinone 7 [cytosol] → Menaquinone 7 [periplasm]

772. Menaquinone 7 diffusion extracellular to periplasm
   Menaquinone 7 [extracellular space] ⇌ Menaquinone 7 [periplasm]

773. Morphine 3-Glucuronide diffusion extracellular to periplasm
   Morphine 3-Glucuronide [extracellular space] ⇌ Morphine 3-Glucuronide [periplasm]

774. Glucuronate transport in via proton symport Morphine 3-Glucuronide, periplasmatic
   H+ [periplasm] + Morphine 3-Glucuronide [periplasm] → H+ [cytosol] + Morphine 3-Glucuronide [cytosol]

775. Morphine 6-Glucuronide diffusion extracellular to periplasm
   Morphine 6-Glucuronide [extracellular space] ⇌ Morphine 6-Glucuronide [periplasm]

776. Glucuronate transport in via proton symport Morphine 6-Glucuronide, periplasmatic
   H+ [periplasm] + Morphine 6-Glucuronide [periplasm] → H+ [cytosol] + Morphine 6-Glucuronide [cytosol]

777. beta-glucuronidase reaction product export Morphine, periplasmatic
   Morphine [cytosol] → Morphine [periplasm]

778. Morphine diffusion extracellular to periplasm
   Morphine [extracellular space] ⇌ Morphine [periplasm]

779. methanesulfonate diffusion extracellular to periplasm
   methanesulfonate [extracellular space] ⇌ methanesulfonate [periplasm]

780. methanesulfonate transport via ABC system (periplasm), periplasmatic
   ATP [cytosol] + H2O [cytosol] + methanesulfonate [periplasm] → ADP [cytosol] + H+ [cytosol] + methanesulfonate [cytosol] + phosphate [cytosol]

781. Transport of Thf, Extracellular , periplasmatic
   5-Methyltetrahydrofolate [cytosol] → 5-Methyltetrahydrofolate [periplasm]

782. Metronidazole Beta-D-Glucuronide diffusion extracellular to periplasm
   Metronidazole Beta-D-Glucuronide [extracellular space] ⇌ Metronidazole Beta-D-Glucuronide [periplasm]

783. Glucuronate transport in via proton symport Metronidazole Beta-D-Glucuronide, periplasmatic
   H+ [periplasm] + Metronidazole Beta-D-Glucuronide [periplasm] → H+ [cytosol] + Metronidazole Beta-D-Glucuronide [cytosol]

784. beta-glucuronidase reaction product export Metronidazole, periplasmatic
   Metronidazole [cytosol] → Metronidazole [periplasm]

785. Metronidazole diffusion extracellular to periplasm
   Metronidazole [extracellular space] ⇌ Metronidazole [periplasm]

786. Sodium diffusion extracellular to periplasm
   Sodium [extracellular space] ⇌ Sodium [periplasm]

787. Nicotinic acid transport by proton symport reversible, periplasmatic
   H+ [cytosol] + Nicotinate [cytosol] ⇌ H+ [periplasm] + Nicotinate [periplasm]

788. Nicotinate diffusion extracellular to periplasm
   Nicotinate [extracellular space] ⇌ Nicotinate [periplasm]

789. Sodium Proton Antiporter (H:Na Is 1:1), periplasmatic
   H+ [periplasm] + Sodium [cytosol] ⇌ H+ [cytosol] + Sodium [periplasm]

790. Nicotinamide transport by proton symport reversible, periplasmatic
   H+ [cytosol] + Nicotinamide [cytosol] ⇌ H+ [periplasm] + Nicotinamide [periplasm]

791. Nicotinamide diffusion extracellular to periplasm
   Nicotinamide [extracellular space] ⇌ Nicotinamide [periplasm]

792. Nitrosochloramphenicol diffusion extracellular to periplasm
   Nitrosochloramphenicol [extracellular space] ⇌ Nitrosochloramphenicol [periplasm]

793. Transport of Ammonium ion, periplasmatic
   Ammonium [periplasm] ⇌ Ammonium [cytosol]

794. Ammonium diffusion extracellular to periplasm
   Ammonium [extracellular space] ⇌ Ammonium [periplasm]

795. NMN diffusion extracellular to periplasm
   NMN [extracellular space] ⇌ NMN [periplasm]

796. NMN permease, periplasmatic
   NMN [periplasm] → NMN [cytosol]

797. Nitrite diffusion extracellular to periplasm
   Nitrite [extracellular space] ⇌ Nitrite [periplasm]

798. nitrite transport in via proton symport, irreversible, periplasmatic
   H+ [periplasm] + Nitrite [periplasm] → H+ [cytosol] + Nitrite [cytosol]

799. nitrate transport in via nitrite antiport, periplasmatic
   Nitrite [cytosol] + Nitrate [periplasm] → Nitrite [periplasm] + Nitrate [cytosol]

800. Nitrate diffusion extracellular to periplasm
   Nitrate [extracellular space] ⇌ Nitrate [periplasm]

801. nitrate transport via ABC system, periplasmatic, EC 3.6.3.26
   ATP [cytosol] + H2O [cytosol] + Nitrate [periplasm] → ADP [cytosol] + H+ [cytosol] + Nitrate [cytosol] + phosphate [cytosol]

802. nitrate transport in via proton symport, periplasmatic
   H+ [periplasm] + Nitrate [periplasm] → H+ [cytosol] + Nitrate [cytosol]

803. Nisoldipine (M5) Glucuronide diffusion extracellular to periplasm
   Nisoldipine (M5) Glucuronide [extracellular space] ⇌ Nisoldipine (M5) Glucuronide [periplasm]

804. Glucuronate transport in via proton symport Nisoldipine (M5) Glucuronide, periplasmatic
   H+ [periplasm] + Nisoldipine (M5) Glucuronide [periplasm] → H+ [cytosol] + Nisoldipine (M5) Glucuronide [cytosol]

805. beta-glucuronidase reaction product export Nisoldipine (M5), periplasmatic
   Nisoldipine (M5) [cytosol] → Nisoldipine (M5) [periplasm]

806. Nisoldipine (M5) diffusion extracellular to periplasm
   Nisoldipine (M5) [extracellular space] ⇌ Nisoldipine (M5) [periplasm]

807. Norverapamil Glucuronide diffusion extracellular to periplasm
   Norverapamil Glucuronide [extracellular space] ⇌ Norverapamil Glucuronide [periplasm]

808. Glucuronate transport in via proton symport Norverapamil Glucuronide, periplasmatic
   H+ [periplasm] + Norverapamil Glucuronide [periplasm] → H+ [cytosol] + Norverapamil Glucuronide [cytosol]

809. Norverapamil diffusion extracellular to periplasm
   Norverapamil [extracellular space] ⇌ Norverapamil [periplasm]

810. Nitrazepam, Benzalin, Neozepam diffusion extracellular to periplasm
   Nitrazepam, Benzalin, Neozepam [extracellular space] ⇌ Nitrazepam, Benzalin, Neozepam [periplasm]

811. N-Hydroxylated Phenacetin Glucuronide diffusion extracellular to periplasm
   N-Hydroxylated Phenacetin Glucuronide [extracellular space] ⇌ N-Hydroxylated Phenacetin Glucuronide [periplasm]

812. Glucuronate transport in via proton symport N-Hydroxylated Phenacetin Glucuronide, periplasmatic
   N-Hydroxylated Phenacetin Glucuronide [periplasm] + H+ [periplasm] → N-Hydroxylated Phenacetin Glucuronide [cytosol] + H+ [cytosol]

813. beta-glucuronidase reaction product export N-Hydroxylated Phenacetin, periplasmatic
   N-Hydroxylated Phenacetin [cytosol] → N-Hydroxylated Phenacetin [periplasm]

814. N-Hydroxylated Phenacetin diffusion extracellular to periplasm
   N-Hydroxylated Phenacetin [extracellular space] ⇌ N-Hydroxylated Phenacetin [periplasm]

815. O2 transport in via diffusion, periplasmatic
   O2 [periplasm] → O2 [cytosol]

816. O2 diffusion extracellular to periplasm
   O2 [extracellular space] ⇌ O2 [periplasm]

817. octadecanoate (n-C18:0) diffusion extracellular to periplasm
   octadecanoate (n-C18:0) [extracellular space] ⇌ octadecanoate (n-C18:0) [periplasm]

818. Octadecanoate transport via proton symport, periplasmatic
   H+ [periplasm] + octadecanoate (n-C18:0) [periplasm] → H+ [cytosol] + octadecanoate (n-C18:0) [cytosol]

819. O-Desmethylepigalantamine Glucuronide diffusion extracellular to periplasm
   O-Desmethylepigalantamine Glucuronide [extracellular space] ⇌ O-Desmethylepigalantamine Glucuronide [periplasm]

820. Glucuronate transport in via proton symport O-Desmethylepigalantamine Glucuronide, periplasmatic
   H+ [periplasm] + O-Desmethylepigalantamine Glucuronide [periplasm] → H+ [cytosol] + O-Desmethylepigalantamine Glucuronide [cytosol]

821. beta-glucuronidase reaction product export O-Desmethylepigalantamine, periplasmatic
   O-Desmethylepigalantamine [cytosol] → O-Desmethylepigalantamine [periplasm]

822. O-Desmethylepigalantamine diffusion extracellular to periplasm
   O-Desmethylepigalantamine [extracellular space] ⇌ O-Desmethylepigalantamine [periplasm]

823. O-Desmethylgalantamine Glucuronide diffusion extracellular to periplasm
   O-Desmethylgalantamine Glucuronide [extracellular space] ⇌ O-Desmethylgalantamine Glucuronide [periplasm]

824. Glucuronate transport in via proton symport O-Desmethylgalantamine Glucuronide, periplasmatic
   H+ [periplasm] + O-Desmethylgalantamine Glucuronide [periplasm] → H+ [cytosol] + O-Desmethylgalantamine Glucuronide [cytosol]

825. beta-glucuronidase reaction product export O-Desmethylgalantamine, periplasmatic
   O-Desmethylgalantamine [cytosol] → O-Desmethylgalantamine [periplasm]

826. O-Desmethylgalantamine diffusion extracellular to periplasm
   O-Desmethylgalantamine [extracellular space] ⇌ O-Desmethylgalantamine [periplasm]

827. Etravarine Monohydroxylated Glucuronide (M7) diffusion extracellular to periplasm
   Etravarine Monohydroxylated Glucuronide (M7) [extracellular space] ⇌ Etravarine Monohydroxylated Glucuronide (M7) [periplasm]

828. Glucuronate transport in via proton symport Etravarine Monohydroxylated Glucuronide (M7), periplasmatic
   H+ [periplasm] + Etravarine Monohydroxylated Glucuronide (M7) [periplasm] → H+ [cytosol] + Etravarine Monohydroxylated Glucuronide (M7) [cytosol]

829. beta-glucuronidase reaction product export Etravarine Monohydroxylated (M1  M2  M3), periplasmatic
   Etravarine Monohydroxylated (M1, M2, M3) [cytosol] → Etravarine Monohydroxylated (M1, M2, M3) [periplasm]

830. Etravarine Monohydroxylated (M1, M2, M3) diffusion extracellular to periplasm
   Etravarine Monohydroxylated (M1, M2, M3) [extracellular space] ⇌ Etravarine Monohydroxylated (M1, M2, M3) [periplasm]

831. Phenobarbital O-Glucuronide diffusion extracellular to periplasm
   Phenobarbital O-Glucuronide [extracellular space] ⇌ Phenobarbital O-Glucuronide [periplasm]

832. Glucuronate transport in via proton symport Phenobarbital O-Glucuronide, periplasmatic
   H+ [periplasm] + Phenobarbital O-Glucuronide [periplasm] → H+ [cytosol] + Phenobarbital O-Glucuronide [cytosol]

833. beta-glucuronidase reaction product export P-Hydroxyphenobarbital, periplasmatic
   P-Hydroxyphenobarbital [cytosol] → P-Hydroxyphenobarbital [periplasm]

834. P-Hydroxyphenobarbital diffusion extracellular to periplasm
   P-Hydroxyphenobarbital [extracellular space] ⇌ P-Hydroxyphenobarbital [periplasm]

835. Oxalate secretion by diffusion, periplasmatic
   oxalate(2-) [cytosol] → oxalate(2-) [periplasm]

836. oxalate(2-) diffusion extracellular to periplasm
   oxalate(2-) [extracellular space] ⇌ oxalate(2-) [periplasm]

837. phenylacetate diffusion extracellular to periplasm
   phenylacetate [extracellular space] ⇌ phenylacetate [periplasm]

838. phenylacetate transport in via proton symporter, periplasmatic
   H+ [periplasm] + phenylacetate [periplasm] ⇌ H+ [cytosol] + phenylacetate [cytosol]

839. Lead diffusion extracellular to periplasm
   Lead [extracellular space] ⇌ Lead [periplasm]

840. Lead (Pb+2) ABC transporter, periplasmatic
   ATP [cytosol] + H2O [cytosol] + Lead [cytosol] → ADP [cytosol] + H+ [cytosol] + Lead [periplasm] + phosphate [cytosol]

841. p-Cresol diffusion extracellular to periplasm
   p-Cresol [extracellular space] ⇌ p-Cresol [periplasm]

842. p-cresol transport via proton symport, periplasmatic
   H+ [periplasm] + p-Cresol [periplasm] ⇌ H+ [cytosol] + p-Cresol [cytosol]

843. Protoheme diffusion extracellular to periplasm
   Protoheme [extracellular space] ⇌ Protoheme [periplasm]

844. Heme transport via ABC system, periplasmatic
   ATP [cytosol] + H2O [cytosol] + Protoheme [periplasm] → ADP [cytosol] + H+ [cytosol] + Protoheme [cytosol] + phosphate [cytosol]

845. L-phenylalanine diffusion extracellular to periplasm
   L-phenylalanine [extracellular space] ⇌ L-phenylalanine [periplasm]

846. L-phenylalanine transport via proton symport, periplasmatic
   H+ [periplasm] + L-phenylalanine [periplasm] → H+ [cytosol] + L-phenylalanine [cytosol]

847. Transport of L-Phenylalanine  via Diffusion, periplasmatic
   L-phenylalanine [periplasm] ⇌ L-phenylalanine [cytosol]

848. 3-(3-Hydroxyphenyl)Propionate Glucuronide diffusion extracellular to periplasm
   3-(3-Hydroxyphenyl)Propionate Glucuronide [extracellular space] ⇌ 3-(3-Hydroxyphenyl)Propionate Glucuronide [periplasm]

849. Glucuronate transport in via proton symport 3-(3-Hydroxyphenyl)Propionate Glucuronide, periplasmatic
   H+ [periplasm] + 3-(3-Hydroxyphenyl)Propionate Glucuronide [periplasm] → H+ [cytosol] + 3-(3-Hydroxyphenyl)Propionate Glucuronide [cytosol]

850. beta-glucuronidase reaction product export 3-(3-hydroxyphenyl)propionate, periplasmatic
   p-hydroxyphenylpropionic acid [cytosol] → p-hydroxyphenylpropionic acid [periplasm]

851. p-hydroxyphenylpropionic acid diffusion extracellular to periplasm
   p-hydroxyphenylpropionic acid [extracellular space] ⇌ p-hydroxyphenylpropionic acid [periplasm]

852. Phenacetin Glucuronide diffusion extracellular to periplasm
   Phenacetin Glucuronide [extracellular space] ⇌ Phenacetin Glucuronide [periplasm]

853. Glucuronate transport in via proton symport Phenacetin Glucuronide, periplasmatic
   H+ [periplasm] + Phenacetin Glucuronide [periplasm] → H+ [cytosol] + Phenacetin Glucuronide [cytosol]

854. Pimelate diffusion extracellular to periplasm
   Pimelate [extracellular space] ⇌ Pimelate [periplasm]

855. pimelate transport via diffusion, reversible, periplasmatic
   Pimelate [periplasm] ⇌ Pimelate [cytosol]

856. phosphate transport via ABC system, periplasmatic
   ATP [cytosol] + H2O [cytosol] + phosphate [periplasm] → ADP [cytosol] + H+ [cytosol] + 2 phosphate [cytosol]

857. PIt6b irreversible, periplasmatic
   H+ [periplasm] + phosphate [periplasm] → H+ [cytosol] + phosphate [cytosol]

858. PIt7ir, periplasmatic
   3 Sodium [periplasm] + phosphate [periplasm] → 3 Sodium [cytosol] + phosphate [cytosol]

859. hydrogenphosphate diffusion extracellular to periplasm
   phosphate [extracellular space] ⇌ phosphate [periplasm]

860. (R)-Pantothenate diffusion extracellular to periplasm
   (R)-Pantothenate [extracellular space] ⇌ (R)-Pantothenate [periplasm]

861. Pantothenate sodium symporter, periplasmatic
   Sodium [periplasm] + (R)-Pantothenate [periplasm] → Sodium [cytosol] + (R)-Pantothenate [cytosol]

862. Propionate transport via proton symport reversible, periplasmatic
   H+ [cytosol] + Propionate [cytosol] ⇌ H+ [periplasm] + Propionate [periplasm]

863. propionate diffusion extracellular to periplasm
   Propionate [extracellular space] ⇌ Propionate [periplasm]

864. Diphosphate exporter, periplasmatic
   Diphosphate [cytosol] → Diphosphate [periplasm]

865. Diphosphate diffusion extracellular to periplasm
   Diphosphate [extracellular space] ⇌ Diphosphate [periplasm]

866. Phenylpropanoate diffusion extracellular to periplasm
   Phenylpropanoate [extracellular space] ⇌ Phenylpropanoate [periplasm]

867. 3-phenylpropionate transport via proton symport, reversible, periplasmatic
   H+ [periplasm] + Phenylpropanoate [periplasm] ⇌ H+ [cytosol] + Phenylpropanoate [cytosol]

868. Probenecid Acyl Beta-D-Glucuronide diffusion extracellular to periplasm
   Probenecid Acyl Beta-D-Glucuronide [extracellular space] ⇌ Probenecid Acyl Beta-D-Glucuronide [periplasm]

869. Glucuronate transport in via proton symport Probenecid Acyl Beta-D-Glucuronide, periplasmatic
   H+ [periplasm] + Probenecid Acyl Beta-D-Glucuronide [periplasm] → H+ [cytosol] + Probenecid Acyl Beta-D-Glucuronide [cytosol]

870. beta-glucuronidase reaction product export Probenecid, periplasmatic
   Probenecid [cytosol] → Probenecid [periplasm]

871. Probenecid diffusion extracellular to periplasm
   Probenecid [extracellular space] ⇌ Probenecid [periplasm]

872. Prontosil Glucuronide diffusion extracellular to periplasm
   Prontosil Glucuronide [extracellular space] ⇌ Prontosil Glucuronide [periplasm]

873. Glucuronate transport in via proton symport Prontosil Glucuronide, periplasmatic
   H+ [periplasm] + Prontosil Glucuronide [periplasm] → H+ [cytosol] + Prontosil Glucuronide [cytosol]

874. beta-glucuronidase reaction product export Prontosil, periplasmatic
   Prontosil [cytosol] → Prontosil [periplasm]

875. Prontosil diffusion extracellular to periplasm
   Prontosil [extracellular space] ⇌ Prontosil [periplasm]

876. Propranolol Glucuronide diffusion extracellular to periplasm
   Propranolol Glucuronide [extracellular space] ⇌ Propranolol Glucuronide [periplasm]

877. Glucuronate transport in via proton symport Propranolol Glucuronide, periplasmatic
   H+ [periplasm] + Propranolol Glucuronide [periplasm] → H+ [cytosol] + Propranolol Glucuronide [cytosol]

878. beta-glucuronidase reaction product export Propranolol, periplasmatic
   Propranolol [cytosol] → Propranolol [periplasm]

879. Propranolol diffusion extracellular to periplasm
   Propranolol [extracellular space] ⇌ Propranolol [periplasm]

880. L-proline diffusion extracellular to periplasm
   L-proline [extracellular space] ⇌ L-proline [periplasm]

881. Transport of Proline via Pat4, periplasmatic
   L-proline [periplasm] ⇌ L-proline [cytosol]

882. L-proline transport via ABC system, periplasmatic
   ATP [cytosol] + H2O [cytosol] + L-proline [periplasm] → ADP [cytosol] + H+ [cytosol] + phosphate [cytosol] + L-proline [cytosol]

883. L proline transport in via proton symport, periplasmatic
   H+ [periplasm] + L-proline [periplasm] → H+ [cytosol] + L-proline [cytosol]

884. Na+/Proline-L Symporter, periplasmatic
   Sodium [periplasm] + L-proline [periplasm] → Sodium [cytosol] + L-proline [cytosol]

885. Paroxetine Mii Glucuronide diffusion extracellular to periplasm
   Paroxetine Mii Glucuronide [extracellular space] ⇌ Paroxetine Mii Glucuronide [periplasm]

886. Glucuronate transport in via proton symport Paroxetine Mii Glucuronide, periplasmatic
   H+ [periplasm] + Paroxetine Mii Glucuronide [periplasm] → H+ [cytosol] + Paroxetine Mii Glucuronide [cytosol]

887. beta-glucuronidase reaction product export Paroxetine Mii, periplasmatic
   Paroxetine Mii [cytosol] → Paroxetine Mii [periplasm]

888. Paroxetine Mii diffusion extracellular to periplasm
   Paroxetine Mii [extracellular space] ⇌ Paroxetine Mii [periplasm]

889. Paroxetine Mi Glucuronide diffusion extracellular to periplasm
   Paroxetine Mi Glucuronide [extracellular space] ⇌ Paroxetine Mi Glucuronide [periplasm]

890. Glucuronate transport in via proton symport Paroxetine Mi Glucuronide, periplasmatic
   H+ [periplasm] + Paroxetine Mi Glucuronide [periplasm] → H+ [cytosol] + Paroxetine Mi Glucuronide [cytosol]

891. beta-glucuronidase reaction product export Paroxetine Mi, periplasmatic
   Paroxetine Mi [cytosol] → Paroxetine Mi [periplasm]

892. Paroxetine Mi diffusion extracellular to periplasm
   Paroxetine Mi [extracellular space] ⇌ Paroxetine Mi [periplasm]

893. pitavastatin-glucuronide diffusion extracellular to periplasm
   pitavastatin-glucuronide [extracellular space] ⇌ pitavastatin-glucuronide [periplasm]

894. Glucuronate transport in via proton symport pitavastatin-glucuronide, periplasmatic
   H+ [periplasm] + pitavastatin-glucuronide [periplasm] → H+ [cytosol] + pitavastatin-glucuronide [cytosol]

895. beta-glucuronidase reaction product export pitavastatin, periplasmatic
   pitavastatin [cytosol] → pitavastatin [periplasm]

896. pitavastatin diffusion extracellular to periplasm
   pitavastatin [extracellular space] ⇌ pitavastatin [periplasm]

897. pravastatin glucuronide diffusion extracellular to periplasm
   pravastatin glucuronide [extracellular space] ⇌ pravastatin glucuronide [periplasm]

898. Glucuronate transport in via proton symport pravastatin glucuronide, periplasmatic
   H+ [periplasm] + pravastatin glucuronide [periplasm] → H+ [cytosol] + pravastatin glucuronide [cytosol]

899. beta-glucuronidase reaction product export pravastatin, periplasmatic
   pravastatin [cytosol] → pravastatin [periplasm]

900. pravastatin diffusion extracellular to periplasm
   pravastatin [extracellular space] ⇌ pravastatin [periplasm]

901. Pyridoxamine diffusion extracellular to periplasm
   Pyridoxamine [extracellular space] ⇌ Pyridoxamine [periplasm]

902. Pyridoxamine transport via ECF transporter, periplasmatic
   ATP [cytosol] + H2O [cytosol] + Pyridoxamine [periplasm] → ADP [cytosol] + H+ [cytosol] + phosphate [cytosol] + Pyridoxamine [cytosol]

903. Pyridoxine diffusion extracellular to periplasm
   Pyridoxine [extracellular space] ⇌ Pyridoxine [periplasm]

904. Pyridoxine transport via ECF transporter, periplasmatic
   ATP [cytosol] + H2O [cytosol] + Pyridoxine [periplasm] → ADP [cytosol] + H+ [cytosol] + phosphate [cytosol] + Pyridoxine [cytosol]

905. Pyridoxal diffusion extracellular to periplasm
   Pyridoxal [extracellular space] ⇌ Pyridoxal [periplasm]

906. Pyridoxal transport via ECF transporter, periplasmatic
   ATP [cytosol] + H2O [cytosol] + Pyridoxal [periplasm] → ADP [cytosol] + H+ [cytosol] + phosphate [cytosol] + Pyridoxal [cytosol]

907. Lactam N-Glucuronide Of R406 diffusion extracellular to periplasm
   Lactam N-Glucuronide Of R406 [extracellular space] ⇌ Lactam N-Glucuronide Of R406 [periplasm]

908. Glucuronate transport in via proton symport Lactam N-Glucuronide Of R406, periplasmatic
   H+ [periplasm] + Lactam N-Glucuronide Of R406 [periplasm] → H+ [cytosol] + Lactam N-Glucuronide Of R406 [cytosol]

909. beta-glucuronidase reaction product export R406, periplasmatic
   R406 [cytosol] → R406 [periplasm]

910. R406 diffusion extracellular to periplasm
   R406 [extracellular space] ⇌ R406 [periplasm]

911. Glucuronide R529 diffusion extracellular to periplasm
   Glucuronide R529 [extracellular space] ⇌ Glucuronide R529 [periplasm]

912. Glucuronate transport in via proton symport Glucuronide R529, periplasmatic
   H+ [periplasm] + Glucuronide R529 [periplasm] → H+ [cytosol] + Glucuronide R529 [cytosol]

913. beta-glucuronidase reaction product export R529, periplasmatic
   R529 [cytosol] → R529 [periplasm]

914. R529 diffusion extracellular to periplasm
   R529 [extracellular space] ⇌ R529 [periplasm]

915. R788 (Fostamatinib) diffusion extracellular to periplasm
   R788 (Fostamatinib) [extracellular space] ⇌ R788 (Fostamatinib) [periplasm]

916. regorafenib-N-?î?Ö-glucuronide diffusion extracellular to periplasm
   regorafenib-N-ß-glucuronide [extracellular space] ⇌ regorafenib-N-ß-glucuronide [periplasm]

917. Glucuronate transport in via proton symport regorafenib-glucuronide, periplasmatic
   H+ [periplasm] + regorafenib-N-ß-glucuronide [periplasm] → H+ [cytosol] + regorafenib-N-ß-glucuronide [cytosol]

918. beta-glucuronidase reaction product export regorafenib, periplasmatic
   Regorafenib [cytosol] → Regorafenib [periplasm]

919. Regorafenib diffusion extracellular to periplasm
   Regorafenib [extracellular space] ⇌ Regorafenib [periplasm]

920. Repaglinide Acyl-Beta-D-Glucuronide diffusion extracellular to periplasm
   Repaglinide Acyl-Beta-D-Glucuronide [extracellular space] ⇌ Repaglinide Acyl-Beta-D-Glucuronide [periplasm]

921. Glucuronate transport in via proton symport Repaglinide Acyl-Beta-D-Glucuronide, periplasmatic
   H+ [periplasm] + Repaglinide Acyl-Beta-D-Glucuronide [periplasm] → H+ [cytosol] + Repaglinide Acyl-Beta-D-Glucuronide [cytosol]

922. beta-glucuronidase reaction product export Repaglinide, periplasmatic
   Repaglinide [cytosol] → Repaglinide [periplasm]

923. Repaglinide diffusion extracellular to periplasm
   Repaglinide [extracellular space] ⇌ Repaglinide [periplasm]

924. Riboflavin diffusion extracellular to periplasm
   Riboflavin [extracellular space] ⇌ Riboflavin [periplasm]

925. riboflavin transport in via proton symport reversible, periplasmatic
   H+ [periplasm] + Riboflavin [periplasm] ⇌ H+ [cytosol] + Riboflavin [cytosol]

926. D-ribose diffusion extracellular to periplasm
   D-ribose [extracellular space] ⇌ D-ribose [periplasm]

927. D-ribose transport via ABC system, periplasmatic, EC 3.6.3.17
   ATP [cytosol] + H2O [cytosol] + D-ribose [periplasm] → ADP [cytosol] + H+ [cytosol] + phosphate [cytosol] + D-ribose [cytosol]

928. D-ribose transport out via ABC system, periplasmatic
   ATP [cytosol] + H2O [cytosol] + D-ribose [cytosol] → ADP [cytosol] + H+ [cytosol] + phosphate [cytosol] + D-ribose [periplasm]

929. L-Rhamnose diffusion extracellular to periplasm
   L-Rhamnose [extracellular space] ⇌ L-Rhamnose [periplasm]

930. L-rhamnose transport via proton symport, periplasmatic
   H+ [periplasm] + L-Rhamnose [periplasm] ⇌ H+ [cytosol] + L-Rhamnose [cytosol]

931. SKF 104557 Carbamyl Glucuronide diffusion extracellular to periplasm
   SKF 104557 Carbamyl Glucuronide [extracellular space] ⇌ SKF 104557 Carbamyl Glucuronide [periplasm]

932. Glucuronate transport in via proton symport SKF 104557 Carbamyl Glucuronide, periplasmatic
   H+ [periplasm] + SKF 104557 Carbamyl Glucuronide [periplasm] → H+ [cytosol] + SKF 104557 Carbamyl Glucuronide [cytosol]

Subsystem: Transport, periplasmatic